PHAs Metabolism in an organism or community that the file does not name
Subsystem of 644 (emmaatlls/git_repository_emma), a genome-scale metabolic model of an organism or community that the file does not name. It holds 68 reactions and 3 genes.
The model file names no subsystems; reactions are grouped by the subsystem or pathway that their identifiers have in BiGG, VMH, KEGG or MetaCyc, so a group may be only a fragment of its pathway.

1. 3 Hydroxyacyl ACPCoA Transacylase
   (R)-3-Hydroxytetradecanoyl-[acyl-carrier protein] + Coenzyme A <-> Acyl carrier protein + (R)-3-hydroxytetradecanoyl-coa  (cytosol)
   MetaNetX MNXR94872

2. 3 hydroxyacyl Coa dehydratase   3R  3 hydroxytetradecanoyl CoA
   (R)-3-hydroxytetradecanoyl-coa <-> H2O + Trans-Tetradec-2-enoyl-CoA  (cytosol)
   Genes: JMCDPC_04264

3. R 3 Hydroxyacid Acyl CoA Synthetase  C100
   3 hydroxydecanoic acid + ATP + Coenzyme A -> (R)-Hydroxydecanoyl-CoA + AMP + Diphosphate  (cytosol)
   Genes: JMCDPC_00043 or JMCDPC_00985

4. 3 hydroxyacyl Coa dehydratase   3R  3 hydroxydecanoyl CoA
   (R)-Hydroxydecanoyl-CoA <-> Trans-Dec-2-enoyl-CoA + H2O  (cytosol)
   Genes: JMCDPC_04264

5. R 3 Hydroxyacid Acyl CoA Synthetase  C120
   3 Hydroxydodecanoic acid + ATP + Coenzyme A -> (R)-3-Hydroxydodecanoyl-CoA + AMP + Diphosphate  (cytosol)
   Genes: JMCDPC_00043 or JMCDPC_00985

6. 3 hydroxyacyl Coa dehydratase   3R  3 hydroxydodecanoyl CoA
   (R)-3-Hydroxydodecanoyl-CoA <-> Trans-Dodec-2-enoyl-CoA + H2O  (cytosol)
   Genes: JMCDPC_04264

7. R 3 Hydroxyacid Acyl CoA Synthetase  C121
   3 Hydroxydodecanoic 5 en acid + ATP + Coenzyme A -> (R)-Hydroxydodecanoyl-5-en-CoA + AMP + Diphosphate  (cytosol)
   Genes: JMCDPC_00043 or JMCDPC_00985

8. 3 hydroxyacyl Coa dehydratase   3R  3 hydroxy  5Z  dodedecenyl CoA
   (R)-Hydroxydodecanoyl-5-en-CoA <-> Trans cis dodedeca 2 5 dienoyl CoA + H2O  (cytosol)
   Genes: JMCDPC_04264

9. R  Hydroxyacyl CoANADP oxidoreductase
   3 oxo 5Z dodedecenyl CoA + H+ + Nicotinamide adenine dinucleotide phosphate - reduced <-> (R)-Hydroxydodecanoyl-5-en-CoA + Nicotinamide adenine dinucleotide phosphate  (cytosol)

10. R 3 Hydroxyacid Acyl CoA Synthetase  C121d6
   3 Hydroxydodecanoic 6 en acid + ATP + Coenzyme A -> 3 hydroxy 6Z dodedecenyl CoA + AMP + Diphosphate  (cytosol)
   Genes: JMCDPC_00043 or JMCDPC_00985

11. 3 hydroxyacyl Coa dehydratase   R  3 hydroxy  6Z  dodedecenyl CoA
   3 hydroxy 6Z dodedecenyl CoA <-> Trans cis dodedec 2 6 dienoyl CoA + H2O  (cytosol)
   Genes: JMCDPC_04264

12. R 3 Hydroxyacid Acyl CoA Synthetase  C140
   3 Hydroxytetradecanoic acid + ATP + Coenzyme A -> (R)-3-hydroxytetradecanoyl-coa + AMP + Diphosphate  (cytosol)
   Genes: JMCDPC_00043 or JMCDPC_00985

13. R 3 Hydroxyacid Acyl CoA Synthetase  C141
   3 hydroxy cis myristol 7 en + ATP + Coenzyme A -> (R)-3-hydroxy-cis-myristol-7-eoyl-CoA + AMP + Diphosphate  (cytosol)
   Genes: JMCDPC_00043 or JMCDPC_00985

14. 3 hydroxyacyl Coa dehydratase   3R  3 hydroxy  7Z  tetradecenyl CoA
   (R)-3-hydroxy-cis-myristol-7-eoyl-CoA <-> H2O + Trans cis tetradeca 2 7 dienoyl CoA  (cytosol)
   Genes: JMCDPC_04264

15. R 3 Hydroxyacid Acyl CoA Synthetase  C141
   3 hydroxy 5Z tetradecenic acid + ATP + Coenzyme A -> 3 hydroxy 5Z tetradecenyl CoA + AMP + Diphosphate  (cytosol)
   Genes: JMCDPC_00043 or JMCDPC_00985

16. 3 hydroxyacyl Coa dehydratase   3R  3 hydroxy  5Z  tetradecenyl CoA
   3 hydroxy 5Z tetradecenyl CoA <-> H2O + Trans cis tetradeca 2 5 dienoyl CoA  (cytosol)
   Genes: JMCDPC_04264

17. R  Hydroxyacyl CoANADP oxidoreductase
   3 oxo 5Z tetradecenyl CoA + H+ + Nicotinamide adenine dinucleotide phosphate - reduced <-> 3 hydroxy 5Z tetradecenyl CoA + Nicotinamide adenine dinucleotide phosphate  (cytosol)

18. R 3 Hydroxyacid Acyl CoA Synthetase  C142
   3 hydroxy 5Z 8Z tetradecedienic acid + ATP + Coenzyme A -> 3 hydroxy 5Z 8Z tetradecedienyl CoA + AMP + Diphosphate  (cytosol)
   Genes: JMCDPC_00043 or JMCDPC_00985

19. 3 hydroxyacyl Coa dehydratase   3R  3 hydroxy 5Z 8Z  tetradecedienyl CoA
   3 hydroxy 5Z 8Z tetradecedienyl CoA <-> H2O + Trans cis cis tetradec 2 5 8 trienoyl CoA  (cytosol)
   Genes: JMCDPC_04264

20. R 3 Hydroxyacid Acyl CoA Synthetase  C160
   3 Hydroxyhexadecanoic acid + ATP + Coenzyme A -> 3 Hydroxyhexadecanoyl CoA + AMP + Diphosphate  (cytosol)
   Genes: JMCDPC_00043 or JMCDPC_00985

21. 3 hydroxyacyl Coa dehydratase   3R  3 hydroxyhexadecanoyl CoA
   3 Hydroxyhexadecanoyl CoA <-> H2O + Trans-Hexadec-2-enoyl-CoA  (cytosol)
   Genes: JMCDPC_04264

22. R 3 Hydroxyacid Acyl CoA Synthetase  C40
   ATP + (R)-3-Hydroxybutanoate + Coenzyme A -> (R)-3-Hydroxybutyryl-CoA + AMP + Diphosphate  (cytosol)
   Genes: JMCDPC_00043 or JMCDPC_00985

23. R 3 Hydroxyacid Acyl CoA Synthetase  C60
   3 hydroxyhexanoic acid + ATP + Coenzyme A -> (R)-Hydroxyhexanoyl-CoA + AMP + Diphosphate  (cytosol)
   Genes: JMCDPC_00043 or JMCDPC_00985

24. 3 hydroxyacyl Coa dehydratase   3R  3 hydroxyhexanoyl CoA
   (R)-Hydroxyhexanoyl-CoA <-> H2O + Trans-Hex-2-enoyl-CoA  (cytosol)
   Genes: JMCDPC_04264

25. R 3 Hydroxyacid Acyl CoA Synthetase  C80
   3 hydroxyoctanoic acid + ATP + Coenzyme A -> (R)-Hydroxyoctanoyl-CoA + AMP + Diphosphate  (cytosol)
   Genes: JMCDPC_00043 or JMCDPC_00985

26. 3 hydroxyacyl Coa dehydratase   3R  3 hydroxyoctanoyl CoA
   (R)-Hydroxyoctanoyl-CoA <-> H2O + Trans-Oct-2-enoyl-CoA  (cytosol)
   Genes: JMCDPC_04264

27. R 3 Hydroxyacid Acyl CoA Synthetase  Phenyl C40
   3 Hydroxyphenylbutanoic acid + ATP + Coenzyme A -> 3 Hydroxyphenylbutanoyl CoA + AMP + Diphosphate  (cytosol)
   Genes: JMCDPC_00043 or JMCDPC_00985

28. 3 hydroxyacyl Coa dehydratase   3R  3 hydroxyphenylbutanoyl CoA
   3 Hydroxyphenylbutanoyl CoA <-> H2O + 4 Phenyl but 2 enoyl CoA  (cytosol)
   Genes: JMCDPC_04264

29. R 3 Hydroxyacid Acyl CoA Synthetase  Phenyl C60
   3 Hydroxy 6 phenylhexanoic acid + ATP + Coenzyme A -> 3 Hydroxyphenylhexanoyl CoA + AMP + Diphosphate  (cytosol)
   Genes: JMCDPC_00043 or JMCDPC_00985

30. 3 hydroxyacyl Coa dehydratase   3R  3 hydroxyphenylhexanoyl CoA
   3 Hydroxyphenylhexanoyl CoA <-> H2O + Phenyl hexa 2 enoyl CoA  (cytosol)
   Genes: JMCDPC_04264

31. R 3 Hydroxyacid Acyl CoA Synthetase  Phenyl C80
   3 Hydroxy 8 phenyloctanoic acid + ATP + Coenzyme A -> 3 Hydroxyphenyloctanoyl CoA + AMP + Diphosphate  (cytosol)
   Genes: JMCDPC_00043 or JMCDPC_00985

32. 3 hydroxyacyl Coa dehydratase   3R  3 hydroxyphenyloctanoyl CoA
   3 Hydroxyphenyloctanoyl CoA <-> H2O + Phenyl octa 2 enoyl CoA  (cytosol)
   Genes: JMCDPC_04264

33. R  Hydroxyacyl CoANADP oxidoreductase
   3 Oxophenyloctanoyl CoA + H+ + Nicotinamide adenine dinucleotide phosphate - reduced <-> 3 Hydroxyphenyloctanoyl CoA + Nicotinamide adenine dinucleotide phosphate  (cytosol)

34. 3 Hydroxy 4 Acetylthiobutanoyl CoA Hydrolase
   3 Hydroxy 4 acetylthiobutanyl CoA + H2O -> 3 Hydroxy 4 acetylthiobutanoic acid + Coenzyme A + H+  (cytosol)

35. 3R  3 Hydroxyacyl CoANADP oxidoreductase
   3 oxo 4Z decenoyl CoA + H+ + Nicotinamide adenine dinucleotide phosphate - reduced <-> 3 Hydroxy 4Z decenoyl CoA + Nicotinamide adenine dinucleotide phosphate  (cytosol)

36. 3 hydroxyacyl Coa dehydratase   R  3 hydroxy  4Z  decenyl CoA
   3 Hydroxy 4Z decenoyl CoA <-> 2 trans 4 cis decadienoyl CoA + H2O  (cytosol)
   Genes: JMCDPC_04264

37. R hydroxy phenyl acyl CoA thioesterase  C101
   3 Hydroxy 4Z decenoyl CoA + H2O -> 3 Hydroxy 4Z decenic acid + Coenzyme A + H+  (cytosol)

38. R 3 Hydroxyacid Acyl CoA Synthetase  C101
   3 Hydroxy 4Z decenic acid + ATP + Coenzyme A -> 3 Hydroxy 4Z decenoyl CoA + AMP + Diphosphate  (cytosol)
   Genes: JMCDPC_00043 or JMCDPC_00985

39. R  Hydroxyacyl CoANADP oxidoreductase
   3 Oxophenyldecanoyl CoA + H+ + Nicotinamide adenine dinucleotide phosphate - reduced <-> 3 Hydroxyphenyldecanoyl CoA + Nicotinamide adenine dinucleotide phosphate  (cytosol)

40. 3 hydroxyacyl Coa dehydratase   3R  3 hydroxyphenyldecanoyl CoA
   3 Hydroxyphenyldecanoyl CoA <-> H2O + Phenyl deca 2 enoyl CoA  (cytosol)
   Genes: JMCDPC_04264

41. R hydroxy phenyl acyl CoA thioesterase  Phenyl C100
   3 Hydroxyphenyldecanoyl CoA + H2O -> 3 Hydroxy 10 phenyldecanoic acid + Coenzyme A + H+  (cytosol)

42. R 3 Hydroxyacid Acyl CoA Synthetase  Phenyl C100
   3 Hydroxy 10 phenyldecanoic acid + ATP + Coenzyme A -> 3 Hydroxyphenyldecanoyl CoA + AMP + Diphosphate  (cytosol)
   Genes: JMCDPC_00043 or JMCDPC_00985

43. R  Hydroxyacyl CoANADP oxidoreductase
   3 Oxophenylheptanoyl CoA + H+ + Nicotinamide adenine dinucleotide phosphate - reduced <-> 3 Hydroxyphenylheptanoyl CoA + Nicotinamide adenine dinucleotide phosphate  (cytosol)

44. 3 hydroxyacyl Coa dehydratase   3R  3 hydroxyphenylheptanoyl CoA
   3 Hydroxyphenylheptanoyl CoA <-> H2O + Phenyl hepta 2 enoyl CoA  (cytosol)
   Genes: JMCDPC_04264

45. R hydroxy phenyl acyl CoA thioesterase  Phenyl C70
   3 Hydroxyphenylheptanoyl CoA + H2O -> 3 Hydroxy 7 phenylheptanoic acid + Coenzyme A + H+  (cytosol)

46. R 3 Hydroxyacid Acyl CoA Synthetase  Phenyl C70
   3 Hydroxy 7 phenylheptanoic acid + ATP + Coenzyme A -> 3 Hydroxyphenylheptanoyl CoA + AMP + Diphosphate  (cytosol)
   Genes: JMCDPC_00043 or JMCDPC_00985

47. R  Hydroxyacyl CoANADP oxidoreductase
   3 Oxophenylnonanoyl CoA + H+ + Nicotinamide adenine dinucleotide phosphate - reduced <-> 3 Hydroxyphenylnonanoyl CoA + Nicotinamide adenine dinucleotide phosphate  (cytosol)

48. 3 hydroxyacyl Coa dehydratase   3R  3 hydroxyphenylnonanoyl CoA
   3 Hydroxyphenylnonanoyl CoA <-> H2O + Phenyl nona 2 enoyl CoA  (cytosol)
   Genes: JMCDPC_04264

49. R hydroxy phenyl acyl CoA thioesterase  Phenyl C90
   3 Hydroxyphenylnonanoyl CoA + H2O -> 3 Hydroxy 9 phenylnonanoic acid + Coenzyme A + H+  (cytosol)

50. R 3 Hydroxyacid Acyl CoA Synthetase  Phenyl C90
   3 Hydroxy 9 phenylnonanoic acid + ATP + Coenzyme A -> 3 Hydroxyphenylnonanoyl CoA + AMP + Diphosphate  (cytosol)
   Genes: JMCDPC_00043 or JMCDPC_00985

51. R 3 Hydroxyacid Acyl CoA Synthetase  C50
   3 Hydroxypentanoic acid + ATP + Coenzyme A -> 3 Hydroxpypentoyl CoA + AMP + Diphosphate  (cytosol)
   Genes: JMCDPC_00043 or JMCDPC_00985

52. 3 hydroxyacyl Coa dehydratase   3R  3 hydroxypentanoyl CoA
   3 Hydroxpypentoyl CoA <-> H2O + Pent-2-enoyl-CoA  (cytosol)
   Genes: JMCDPC_04264

53. R hydroxy acyl CoA thioesterase  C50
   3 Hydroxpypentoyl CoA + H2O -> 3 Hydroxypentanoic acid + Coenzyme A + H+  (cytosol)

54. R 3 Hydroxyacid Acyl CoA Synthetase  C70
   3 hydroxyheptanoic acid + ATP + Coenzyme A -> 3 Hydroxyheptanoyl CoA + AMP + Diphosphate  (cytosol)
   Genes: JMCDPC_00043 or JMCDPC_00985

55. 3 hydroxyacyl Coa dehydratase   3R  3 hydroxyheptanoyl CoA
   3 Hydroxyheptanoyl CoA <-> H2O + Hep 2 enoyl CoA  (cytosol)
   Genes: JMCDPC_04264

56. R hydroxy acyl CoA thioesterase  C70
   3 Hydroxyheptanoyl CoA + H2O -> 3 hydroxyheptanoic acid + Coenzyme A + H+  (cytosol)

57. R 3 Hydroxyacid Acyl CoA Synthetase  C90
   3 hydroxynonanoic acid + ATP + Coenzyme A -> 3 Hydroxynonanoyl CoA + AMP + Diphosphate  (cytosol)
   Genes: JMCDPC_00043 or JMCDPC_00985

58. 3 hydroxyacyl Coa dehydratase   3R  3 hydroxynonanoyl CoA
   3 Hydroxynonanoyl CoA <-> H2O + Nona 2 enoyl CoA  (cytosol)
   Genes: JMCDPC_04264

59. R hydroxy acyl CoA thioesterase  C90
   3 Hydroxynonanoyl CoA + H2O -> 3 hydroxynonanoic acid + Coenzyme A + H+  (cytosol)

60. R 3 Hydroxyacid Acyl CoA Synthetase  Phenyl C50
   3 Hydroxy 5 phenylpentanoic acic + ATP + Coenzyme A -> 3 Hydroxyphenylpentanoyl CoA + AMP + Diphosphate  (cytosol)
   Genes: JMCDPC_00043 or JMCDPC_00985

61. 3 hydroxyacyl Coa dehydratase   3R  3 hydroxyphenylpentanoyl CoA
   3 Hydroxyphenylpentanoyl CoA <-> H2O + Phenyl pent 2 enoyl CoA  (cytosol)
   Genes: JMCDPC_04264

62. R hydroxy phenyl acyl CoA thioesterase  Phenyl C50
   3 Hydroxyphenylpentanoyl CoA + H2O -> 3 Hydroxy 5 phenylpentanoic acic + Coenzyme A + H+  (cytosol)

63. R 3 Hydroxyacid Acyl CoA Synthetase  Acetylthio C40
   3 Hydroxy 4 acetylthiobutanoic acid + ATP + Coenzyme A -> 3 Hydroxy 4 acetylthiobutanyl CoA + AMP + Diphosphate  (cytosol)
   Genes: JMCDPC_00043 or JMCDPC_00985

64. 3 hydroxyacyl Coa dehydratase   3R  3 hydroxy 4 acetylthiobutanoyl CoA
   3 Hydroxy 4 acetylthiobutanyl CoA <-> 4 acetylthiobut 2 enoyl CoA + H2O  (cytosol)
   Genes: JMCDPC_04264

65. R hydroxy acetylthio acyl CoA thioesterase  Acetylthio C40
   3 Hydroxy 4 acetylthiobutanyl CoA + H2O -> 3 Hydroxy 4 acetylthiobutanoic acid + Coenzyme A + H+  (cytosol)

66. R 3 Hydroxyacid Acyl CoA Synthetase  Acetylthio C60
   3 Hydroxy 6acetylthiohexanoic acid + ATP + Coenzyme A -> 3 Hydroxy 6 acetylthiohexanoyl CoA + AMP + Diphosphate  (cytosol)
   Genes: JMCDPC_00043 or JMCDPC_00985

67. 3 hydroxyacyl Coa dehydratase   3R  3 hydroxy 6 acetylthiohexanoyl CoA
   3 Hydroxy 6 acetylthiohexanoyl CoA <-> 6 acetylthiohex 2 enoyl CoA + H2O  (cytosol)
   Genes: JMCDPC_04264

68. R hydroxy acetylthio acyl CoA thioesterase  Acetylthio C60
   3 Hydroxy 6 acetylthiohexanoyl CoA + H2O -> 3 Hydroxy 6acetylthiohexanoic acid + Coenzyme A + H+  (cytosol)

Genes: JMCDPC_00043, JMCDPC_00985, JMCDPC_04264